One subsystem of KBase model GCF_000757785.1, a genome-scale metabolic model of Pluralibacter gergoviae: 29 reactions and 21 genes.
The model file names no subsystems; reactions are grouped by the subsystem or pathway that their identifiers have in BiGG, VMH, KEGG or MetaCyc, so a group may be only a fragment of its pathway.

1. biotin-carboxyl-carrier-protein:carbon-dioxide ligase (ADP-forming), EC 6.3.4.14
   ATP + H2CO3 + Holo-[carboxylase] <-> ADP + Phosphate + H+ + Carboxybiotin-carboxyl-carrier protein  (cytosol)
   Genes: LG71_RS02400 and LG71_RS07620 and LG71_RS01415 and LG71_RS01410
   KEGG R04385

2. Dodecanoyl-[acyl-carrier protein]:malonyl-CoA C-acyltransferase(decarboxylating, oxoacyl- and enoyl-reducing), EC 1.3.1.9, 2.3.1.86
   NADH + 2 H+ + (2E)-Dodecenoyl-[acp] -> NAD + Dodecanoyl-ACP  (cytosol)
   Genes: LG71_RS17765
   KEGG R04724

3. dodecanoyl-[acyl-carrier-protein]:malonyl-[acyl-carrier-protein] C-acyltransferase (decarboxylating), EC 2.3.1.179, 2.3.1.180, 2.3.1.41
   Dodecanoyl-ACP + Malonyl-acyl-carrierprotein- -> CO2 + 3-oxotetradecanoyl-acp + ACP  (cytosol)
   Genes: (LG71_RS06110 and LG71_RS18520 and LG71_RS18500) or LG71_RS11405
   KEGG R04726

4. (3R)-3-Hydroxytetradecanoyl-[acyl-carrier-protein]:NADP+ oxidoreductase, EC 1.1.1.100, 2.3.1.85, 2.3.1.86
   NADP + HMA <-> NADPH + 3-oxotetradecanoyl-acp  (cytosol)
   Genes: LG71_RS06395 and LG71_RS06125 and LG71_RS23145 and LG71_RS18510 and LG71_RS08955 and LG71_RS03855 and LG71_RS06600
   KEGG R04566

5. [Acyl-carrier-protein] acetyltransferase
   CoA + H+ + hexadecanoyl-acp <-> Palmitoyl-CoA + ACP  (cytosol)
   Genes: LG71_RS18515 and LG71_RS15925

6. Malonyl-CoA:[acyl-carrier-protein] S-malonyltransferase, EC 2.3.1.39, 2.3.1.85, 2.3.1.86
   H+ + Malonyl-CoA + ACP <-> CoA + Malonyl-acyl-carrierprotein-  (cytosol)
   Genes: LG71_RS18515 and LG71_RS15925
   KEGG R01626

7. butyryl-[acyl-carrier protein]:malonyl-[acyl-carrier-protein] C-acyltransferase (decarboxylating), EC 2.3.1.179, 2.3.1.180, 2.3.1.41
   Butyryl-ACP + Malonyl-acyl-carrierprotein- -> CO2 + 3-Oxohexanoyl-[acp] + ACP  (cytosol)
   Genes: (LG71_RS18520 and LG71_RS06110 and LG71_RS18500) or LG71_RS11405
   KEGG R04952

8. (3R)-3-Hydroxyhexanoyl-[acyl-carrier-protein]:NADP+ oxidoreductase, EC 1.1.1.100, 2.3.1.85, 2.3.1.86
   NADP + D-3-Hydroxyhexanoyl-[acp] <-> NADPH + 3-Oxohexanoyl-[acp]  (cytosol)
   Genes: LG71_RS06395 and LG71_RS06125 and LG71_RS23145 and LG71_RS18510 and LG71_RS08955 and LG71_RS03855 and LG71_RS06600
   KEGG R04953

9. acetyl-CoA:[acyl-carrier-protein] S-acetyltransferase, EC 2.3.1.179, 2.3.1.180, 2.3.1.38
   Acetyl-CoA + ACP <-> CoA + Acetyl-ACP  (cytosol)
   Genes: LG71_RS18520 and LG71_RS06110 and LG71_RS18500
   KEGG R01624

10. Acyl-[acyl-carrier-protein]:malonyl-[acyl-carrier-protein] C-acyltransferase (decarboxylating), EC 2.3.1.179, 2.3.1.180, 2.3.1.41
   Malonyl-acyl-carrierprotein- + Acetyl-ACP -> CO2 + Acetoacetyl-ACP + ACP  (cytosol)
   Genes: (LG71_RS18520 and LG71_RS06110 and LG71_RS18500) or LG71_RS11405
   KEGG R04355

11. (3R)-3-Hydroxybutanoyl-[acyl-carrier protein]:NADP+ oxidoreductase, EC 1.1.1.100, 2.3.1.85, 2.3.1.86
   NADP + (R)-3-Hydroxybutanoyl-[acyl-carrier protein] <-> NADPH + Acetoacetyl-ACP  (cytosol)
   Genes: LG71_RS06395 and LG71_RS06125 and LG71_RS23145 and LG71_RS18510 and LG71_RS08955 and LG71_RS03855 and LG71_RS06600
   KEGG R04533

12. fatty-acyl-ACP synthase (n-C14:0ACP), mitochondrial
   H2O + 2 NADP + CO2 + Myristoyl-ACP + ACP -> 2 NADPH + 2 H+ + Dodecanoyl-ACP + Malonyl-acyl-carrierprotein-  (cytosol)

13. hexanoyl-[acyl-carrier protein]:malonyl-[acyl-carrier-protein] C-acyltransferase (decarboxylating), EC 2.3.1.179, 2.3.1.180, 2.3.1.41
   H+ + Hexanoyl-ACP + Malonyl-acyl-carrierprotein- -> CO2 + 3-oxooctanoyl-acp + ACP  (cytosol)
   Genes: (LG71_RS06110 and LG71_RS18520 and LG71_RS18500) or LG71_RS11405
   KEGG R04957

14. (3R)-3-Hydroxyoctanoyl-[acyl-carrier-protein]:NADP+ oxidoreductase, EC 1.1.1.100, 2.3.1.85, 2.3.1.86
   NADP + (R)-3-Hydroxyoctanoyl-[acyl-carrier protein] <-> NADPH + H+ + 3-oxooctanoyl-acp  (cytosol)
   Genes: LG71_RS06395 and LG71_RS06125 and LG71_RS23145 and LG71_RS18510 and LG71_RS08955 and LG71_RS03855 and LG71_RS06600
   KEGG R04536

15. Decanoyl-[acyl-carrier protein]:malonyl-[acyl-carrier-protein] C-acyltransferase (decarboxylating), EC 2.3.1.179, 2.3.1.180, 2.3.1.41
   Decanoyl-ACP + Malonyl-acyl-carrierprotein- -> CO2 + 3-oxododecanoyl-acp + ACP  (cytosol)
   Genes: (LG71_RS06110 and LG71_RS18520 and LG71_RS18500) or LG71_RS11405
   KEGG R04963

16. (3R)-3-Hydroxydodecanoyl-[acyl-carrier-protein]:NADP+ oxidoreductase, EC 1.1.1.100, 2.3.1.85, 2.3.1.86
   NADP + D-3-Hydroxydodecanoyl-[acp] <-> NADPH + 3-oxododecanoyl-acp  (cytosol)
   Genes: LG71_RS06395 and LG71_RS06125 and LG71_RS23145 and LG71_RS18510 and LG71_RS08955 and LG71_RS03855 and LG71_RS06600
   KEGG R04964

17. Tetradecanoyl-[acyl-carrier protein]:malonyl-[acyl-carrier-protein] C-acyltransferase (decarboxylating), EC 2.3.1.179, 2.3.1.180, 2.3.1.41
   Myristoyl-ACP + Malonyl-acyl-carrierprotein- -> CO2 + 3-oxohexadecanoyl-acp + ACP  (cytosol)
   Genes: (LG71_RS18520 and LG71_RS06110 and LG71_RS18500) or LG71_RS11405
   KEGG R04968

18. (3R)-3-Hydroxypalmitoyl-[acyl-carrier-protein]:NADP+ oxidoreductase, EC 1.1.1.100, 2.3.1.85, 2.3.1.86
   NADP + R-3-hydroxypalmitoyl-acyl-carrierprotein- <-> NADPH + 3-oxohexadecanoyl-acp  (cytosol)
   Genes: LG71_RS06395 and LG71_RS06125 and LG71_RS23145 and LG71_RS18510 and LG71_RS08955 and LG71_RS03855 and LG71_RS06600
   KEGG R04543

19. Octanoyl-[acyl-carrier protein]:malonyl-[acyl-carrier-protein] C-acyltransferase (decarboxylating), EC 2.3.1.179, 2.3.1.180, 2.3.1.41
   Octanoyl-ACP + Malonyl-acyl-carrierprotein- -> CO2 + 3-oxodecanoyl-acp + ACP  (cytosol)
   Genes: (LG71_RS18520 and LG71_RS06110 and LG71_RS18500) or LG71_RS11405
   KEGG R04960

20. (3R)-3-Hydroxydecanoyl-[acyl-carrier-protein]:NADP+ oxidoreductase, EC 1.1.1.100, 2.3.1.85, 2.3.1.86
   NADP + (R)-3-Hydroxydecanoyl-[acyl-carrier protein] <-> NADPH + H+ + 3-oxodecanoyl-acp  (cytosol)
   Genes: LG71_RS06395 and LG71_RS06125 and LG71_RS23145 and LG71_RS18510 and LG71_RS08955 and LG71_RS03855 and LG71_RS06600
   KEGG R04534

21. Decanoyl-[acyl-carrier protein]:malonyl-CoA C-acyltransferase(decarboxylating, oxoacyl- and enoyl-reducing), EC 1.3.1.9, 2.3.1.86
   NADH + 2 H+ + (2E)-Decenoyl-[acp] -> NAD + Decanoyl-ACP  (cytosol)
   Genes: LG71_RS17765
   KEGG R04961

22. Butyryl-[acyl-carrier protein]:malonyl-CoA C-acyltransferase(decarboxylating, oxoacyl- and enoyl-reducing), EC 1.3.1.9, 2.3.1.86
   NADH + 2 H+ + But-2-enoyl-[acyl-carrier protein] -> NAD + Butyryl-ACP  (cytosol)
   Genes: LG71_RS17765
   KEGG R04429

23. rxn07579, EC 1.3.1.-, 1.3.1.9
   NADH + H+ + (2E)-Octadecenoyl-[acp] <-> NAD + Stearoyl-[acyl-carrier protein]  (cytosol)
   Genes: LG71_RS17765
   KEGG R07765

24. fatty-acid--CoA ligase (hexadecenoate), peroxisomal
   ATP + CoA + hexadecenoate -> PPi + AMP + Hexadecenoyl-CoA  (cytosol)
   Genes: LG71_RS03105 and LG71_RS03110 and LG71_RS14465

25. Octanoyl-[acyl-carrier protein]:malonyl-CoA C-acyltransferase(decarboxylating, oxoacyl- and enoyl-reducing), EC 1.3.1.9, 2.3.1.86
   NADH + H+ + (2E)-Octenoyl-[acp] -> NAD + Octanoyl-ACP  (cytosol)
   Genes: LG71_RS17765
   KEGG R04958

26. Palmitate:CoA ligase (AMP-forming), EC 6.2.1.3
   ATP + CoA + Palmitate -> PPi + AMP + H+ + Palmitoyl-CoA  (cytosol)
   Genes: LG71_RS03105 and LG71_RS03110 and LG71_RS14465
   KEGG R01280

27. Hexadecanoyl-[acyl-carrier protein]:malonyl-CoA C-acyltransferase(decarboxylating, oxoacyl- and enoyl-reducing), EC 1.3.1.9, 2.3.1.86
   NADH + H+ + (2E)-Hexadecenoyl-[acp] -> NAD + hexadecanoyl-acp  (cytosol)
   Genes: LG71_RS17765
   KEGG R04969

28. Tetradecanoyl-[acyl-carrier protein]:malonyl-CoA C-acyltransferase(decarboxylating, oxoacyl- and enoyl-reducing), EC 1.3.1.9, 2.3.1.86
   NADH + 2 H+ + (2E)-Tetradecenoyl-[acp] -> NAD + Myristoyl-ACP  (cytosol)
   Genes: LG71_RS17765
   KEGG R04966

29. Hexanoyl-[acyl-carrier protein]:malonyl-CoA C-acyltransferase(decarboxylating, oxoacyl- and enoyl-reducing), EC 1.3.1.9, 2.3.1.86
   NADH + H+ + (2E)-Hexenoyl-[acp] -> NAD + Hexanoyl-ACP  (cytosol)
   Genes: LG71_RS17765
   KEGG R04955

Genes: LG71_RS18520, LG71_RS06110, LG71_RS18500, LG71_RS11405, LG71_RS02400, LG71_RS07620, LG71_RS01415, LG71_RS01410, LG71_RS17765, LG71_RS18515, LG71_RS15925, LG71_RS06395, LG71_RS06125, LG71_RS23145, LG71_RS18510, LG71_RS08955, LG71_RS03855, LG71_RS06600, LG71_RS03105, LG71_RS03110, LG71_RS14465

Subsystem: Fatty acid biosynthesis